One subsystem of Path2Models BMID000000141370, a genome-scale metabolic model of Roseiflexus castenholzii (strain DSM 13941 / HLO8): 53 reactions and 101 genes.
The model assigns no subsystems; reactions are grouped by the KEGG pathway of their KEGG reaction, so a group may be only a fragment of its pathway. Arrows are two-way because the pipeline did not curate directions.

reaction | equation | compartment | EC | gene rule | PMID
L-Glutamate:ammonia ligase (ADP-forming) | H(+) + L-glutamine zwitterion + ADP + phosphate <-> NH4(+) + ATP + L-glutamate | intracellular | 6.3.1.2 | Rcas_1901 or Rcas_2494 or Rcas_3479 or MetaCyc_GH89_1923_MONOMER or MetaCyc_GH89_2519_MONOMER or MetaCyc_GH89_3522_MONOMER | -
L-glutamate:NAD+ oxidoreductase (deaminating) | H2O + NAD(+) + L-glutamate <-> H(+) + NADH(2-) + NH4(+) + 2-oxoglutarate | intracellular | 1.4.1.2, 1.4.1.3, 1.4.1.4 | Rcas_0724 or Rcas_2006 | -
L-Glutamate:NADP+ oxidoreductase (deaminating) | H2O + NADP(+) + L-glutamate <-> H(+) + NH4(+) + 2-oxoglutarate + NADPH | intracellular | 1.4.1.13, 1.4.1.2, 1.4.1.3, 1.4.1.4 | Rcas_0724 or Rcas_2006 | -
N2-Acetyl-L-ornithine:2-oxoglutarate aminotransferase | 2-oxoglutarate + N(2)-acetyl-L-ornithine zwitterion <-> 2-acetamido-5-oxopentanoate + L-glutamate | intracellular | 2.6.1.11 | Rcas_1224 or Rcas_3460 or MetaCyc_GH89_1235_MONOMER or MetaCyc_GH89_3503_MONOMER | -
N-acetyl-L-glutamate-5-semialdehyde:NADP+ 5-oxidoreductase (phosphrylating) | H(+) + N-acetyl-L-gamma-glutamyl phosphate(3-) + NADPH <-> 2-acetamido-5-oxopentanoate + NADP(+) + phosphate | intracellular | 1.2.1.38 | Rcas_3362 or Rcas_3468 or MetaCyc_GH89_3405_MONOMER or MetaCyc_GH89_3511_MONOMER | -
(S)-1-pyrroline-5-carboxylate:NADP+ oxidoreductase | 2 H2O + (S)-1-pyrroline-5-carboxylate + NADP(+) <-> H(+) + NADPH + L-glutamate | intracellular | 1.5.1.12 | Rcas_2305 or MetaCyc_GH89_2330_MONOMER | -
(S)-1-pyrroline-5-carboxylate:NAD+ oxidoreductase | 2 H2O + (S)-1-pyrroline-5-carboxylate + NAD(+) <-> H(+) + NADH(2-) + L-glutamate | intracellular | 1.5.1.-, 1.5.1.12 | Rcas_2305 | -
acetyl-CoA:L-glutamate N-acetyltransferase | H(+) + CoA + N-acetyl-L-glutamate(2-) <-> acetyl-CoA(4-) + L-glutamate | intracellular | 2.1.4.1, 2.3.1.1 | Rcas_2311 or Rcas_3355 or Rcas_3360 or Rcas_4089 or MetaCyc_GH89_3398_MONOMER | -
N2-Acetyl-L-ornithine:L-glutamate N-acetyltransferase | L-ornithinium(1+) + N-acetyl-L-glutamate(2-) <-> N(2)-acetyl-L-ornithine zwitterion + L-glutamate | intracellular | 2.3.1.35 | Rcas_3355 or Rcas_4089 or Rcas_0019 or MetaCyc_GH89_4144_MONOMER | -
N2-Acetyl-L-ornithine amidohydrolase | H2O + N(2)-acetyl-L-ornithine zwitterion <-> L-ornithinium(1+) + acetate | intracellular | 3.5.1.14, 3.5.1.16 | Rcas_0019 or Rcas_3355 or Rcas_4089 or MetaCyc_GH89_19_MONOMER | -
Carbamoyl-phosphate:L-ornithine carbamoyltransferase | H(+) + L-citrulline zwitterion + phosphate <-> L-ornithinium(1+) + carbamoyl phosphate(2-) | intracellular | 2.1.3.3 | Rcas_3073 or MetaCyc_GH89_3113_MONOMER or MetaCyc_GH89_2871_MONOMER | -
L-Arginine amidinohydrolase | H2O + L-argininium(1+) <-> L-ornithinium(1+) + urea | intracellular | 3.5.3.1 | Rcas_1461 or Rcas_2852 or MetaCyc_GH89_1479_MONOMER or MetaCyc_GH89_2885_MONOMER | -
L-ornithine ammonia-lyase (cyclizing; L-proline-forming) | L-ornithinium(1+) <-> L-proline + NH4(+) | intracellular | 4.3.1.12 | Rcas_3909 or MetaCyc_GH89_3959_MONOMER | -
4-Guanidinobutanamide amidohydrolase | H2O + 4-guanidiniumylbutanamide(1+) <-> 4-guanidinobutanoic acid zwitterion + NH4(+) | intracellular | 3.5.1.4 | Rcas_2860 or MetaCyc_GH89_1973_MONOMER or MetaCyc_GH89_2268_MONOMER or MetaCyc_GH89_2893_MONOMER | -
Agmatine iminohydrolase | H2O + agmatinium(2+) <-> N-carbamoylputrescinium(1+) + NH4(+) | intracellular | 3.5.3.12 | Rcas_1823 or MetaCyc_GH89_1845_MONOMER | -
N-Carbamoylputrescine amidohydrolase | 2 H(+) + N-carbamoylputrescinium(1+) + H2O <-> putrescine + CO(2) + NH4(+) | intracellular | 3.5.1.53 | Rcas_1822 | -
L-arginine carboxy-lyase (agmatine-forming) | H(+) + L-argininium(1+) <-> CO(2) + agmatinium(2+) | intracellular | 4.1.1.19 | Rcas_2474 | -
Agmatine amidinohydrolase | H2O + agmatinium(2+) <-> urea + putrescine | intracellular | 3.5.3.11 | Rcas_2108 or MetaCyc_GH89_2132_MONOMER or MetaCyc_GH89_2885_MONOMER | -
S-adenosylmethioninamine:putrescine 3-aminopropyltransferase | H(+) + spermidine(3+) + 5'-S-methyl-5'-thioadenosine <-> putrescine + S-adenosylmethioninaminium | intracellular | 2.5.1.16 | Rcas_0169 or Rcas_0517 | -
S-adenosylmethioninamine:spermidine 3-aminopropyltransferase | H(+) + 5'-S-methyl-5'-thioadenosine + spermine(4+) <-> spermidine(3+) + S-adenosylmethioninaminium | intracellular | 2.5.1.16, 2.5.1.22 | Rcas_0169 or Rcas_0517 or MetaCyc_GH89_524_MONOMER or MetaCyc_GH89_3615_MONOMER | -
S-adenosyl-L-methionine carboxy-lyase [(5-deoxy-5-adenosyl)(3-aminopropyl)methylsulfonium-forming] | H(+) + S-adenosyl-L-methionine <-> CO(2) + S-adenosylmethioninaminium | intracellular | 4.1.1.50 | - | -
N-Carbamoylsarcosine amidohydrolase | 2 H(+) + N-carbamoylsarcosinate + H2O <-> CO(2) + NH4(+) + sarcosine | intracellular | 3.5.1.59 | MetaCyc_GH89_3534_MONOMER | -
ATP:carbamate phosphotransferase | 2 H(+) + carbamoyl phosphate(2-) + ADP <-> CO(2) + NH4(+) + ATP | intracellular | 2.7.2.2 | - | -
Carbon-dioxide:ammonia ligase (ADP-forming,carbamate-phosphorylating) | 3 H(+) + carbamoyl phosphate(2-) + 2 ADP + phosphate <-> CO(2) + NH4(+) + H2O + 2 ATP | intracellular | 6.3.4.16 | MetaCyc_GH89_3400_MONOMER or MetaCyc_GH89_3402_MONOMER | -
N-Acetylputrescine:oxygen oxidoreductase(deaminating)(flavin-containing) | H(+) + NH4(+) + 4-acetamidobutanal + hydrogen peroxide <-> H(+) + N-acetylputrescinium + H2O + dioxygen | intracellular | 1.4.3.4 | Rcas_1864 or Rcas_1963 | -
L-Glutamine amidohydrolase | H2O + L-glutamine zwitterion <-> NH4(+) + L-glutamate | intracellular | 1.4.1.13, 1.4.7.1, 3.5.1.2, 3.5.1.38, 4.3.3.6, 6.3.5.4, 6.3.5.5 | Rcas_1901 or Rcas_2494 or Rcas_3479 or MetaCyc_GH89_496_MONOMER or MetaCyc_GH89_989_MONOMER or MetaCyc_GH89_1313_MONOMER or MetaCyc_GH89_2361_MONOMER or MetaCyc_GH89_2915_MONOMER or MetaCyc_GH89_2989_MONOMER or MetaCyc_GH89_3400_MONOMER or MetaCyc_GH89_3402_MONOMER or MetaCyc_GH89_3770_MONOMER or MetaCyc_GH89_774_MONOMER or MetaCyc_GH89_803_MONOMER or MetaCyc_GH89_1925_MONOMER or MetaCyc_GH89_3061_MONOMER | -
L-Glutamate 5-semialdehyde:NAD+ oxidoreductase | H2O + L-glutamic 5-semialdehyde zwitterion + NAD(+) <-> 2 H(+) + NADH(2-) + L-glutamate | intracellular | 1.5.1.12 | Rcas_2305 | -
ATP:L-glutamate 5-phosphotransferase | ATP + L-glutamate <-> L-gamma-glutamyl phosphate(2-) + ADP | intracellular | 2.7.2.11 | Rcas_4446 or MetaCyc_GH89_4114_MONOMER or MetaCyc_GH89_4503_MONOMER | -
L-glutamate-5-semialdehyde:NADP+ 5-oxidoreductase (phosphorylating) | H(+) + L-gamma-glutamyl phosphate(2-) + NADPH <-> L-glutamic 5-semialdehyde zwitterion + NADP(+) + phosphate | intracellular | 1.2.1.41 | Rcas_4447 or MetaCyc_GH89_4504_MONOMER | -
R03314 | H(+) + H2O + (S)-1-pyrroline-5-carboxylate <-> L-glutamic 5-semialdehyde zwitterion | intracellular | - | - | -
L-Proline:NADP+ 5-oxidoreductase | 2 H(+) + (S)-1-pyrroline-5-carboxylate + NADPH <-> L-proline + NADP(+) | intracellular | 1.5.1.2 | Rcas_1154 or MetaCyc_GH89_1164_MONOMER | -
trans-4-Hydroxy-L-proline:NADP+ 5-oxidoreductase | H(+) + H(+) + NADPH + 1-pyrroline-3-hydroxy-5-carboxylate <-> NADP(+) + trans-4-hydroxy-L-proline zwitterion | intracellular | 1.5.1.12, 1.5.1.2 | Rcas_1154 | -
trans-4-Hydroxy-L-proline:NAD+ 5-oxidoreductase | H(+) + H(+) + NADH(2-) + 1-pyrroline-3-hydroxy-5-carboxylate <-> NAD(+) + trans-4-hydroxy-L-proline zwitterion | intracellular | 1.5.1.12, 1.5.1.2 | Rcas_1154 | -
trans-4-Hydroxy-L-proline:(acceptor) oxidoreductase | H(+) + FADH2 + 1-pyrroline-3-hydroxy-5-carboxylate <-> trans-4-hydroxy-L-proline zwitterion + FAD | intracellular | 1.5.-.-, 1.5.1.12, 1.5.99.8 | Rcas_1154 | -
L-Proline:NAD+ 5-oxidoreductase | H(+) + H(+) + NADH(2-) + (S)-1-pyrroline-5-carboxylate <-> L-proline + NAD(+) | intracellular | 1.5.1.2, 1.5.99.8 | Rcas_1154 | -
L-1-Pyrroline-3-hydroxy-5-carboxylate:NAD+ oxidoreductase | 2 H2O + NAD(+) + 1-pyrroline-3-hydroxy-5-carboxylate <-> H(+) + NADH(2-) + 4-hydroxy-L-glutamate(1-) | intracellular | 1.5.1.-, 1.5.1.12 | Rcas_2305 or MetaCyc_GH89_2330_MONOMER | -
L-1-Pyrroline-3-hydroxy-5-carboxylate:NADP+ oxidoreductase | 2 H2O + NADP(+) + 1-pyrroline-3-hydroxy-5-carboxylate <-> H(+) + 4-hydroxy-L-glutamate(1-) + NADPH | intracellular | 1.5.1.12 | Rcas_2305 | -
L-erythro-4-Hydroxyglutamate:NAD+ oxidoreductase | H2O + L-4-hydroxyglutamate semialdehyde + NAD(+) <-> 2 H(+) + NADH(2-) + 4-hydroxy-L-glutamate(1-) | intracellular | 1.5.1.12, 1.5.99.8 | Rcas_2305 | -
4-aminobutanal:NAD+ 1-oxidoreductase | H2O + 4-ammoniobutanal + NAD(+) <-> 2 H(+) + NADH(2-) + 4-aminobutanoate | intracellular | 1.2.1.-, 1.2.1.19, 1.2.1.3 | Rcas_0272 or Rcas_1222 | -
4-Aminobutyraldehyde:NAD+ oxidoreductase | H2O + 4-ammoniobutanal + NADP(+) <-> 2 H(+) + 4-aminobutanoate + NADPH | intracellular | 1.2.1.3 | Rcas_0272 or Rcas_1222 | -
N4-Acetylaminobutanal:NAD+ oxidoreductase | 2 H(+) + NADH(2-) + 4-acetamidobutanoate <-> 4-acetamidobutanal + H2O + NAD(+) | intracellular | 1.2.1.3 | Rcas_0272 or Rcas_1222 or MetaCyc_GH89_42_MONOMER or MetaCyc_GH89_618_MONOMER or MetaCyc_GH89_1233_MONOMER or MetaCyc_GH89_2431_MONOMER or MetaCyc_GH89_2966_MONOMER or MetaCyc_GH89_3547_MONOMER or MetaCyc_GH89_278_MONOMER | -
N-succinyl-L-glutamate 5-semialdehyde:NAD+ oxidoreductase | 2 H(+) + NADH(2-) + N-(3-carboxylatopropanoyl)-L-glutamate(3-) <-> N-succinyl-L-glutamic 5-semialdehyde(2-) + H2O + NAD(+) | intracellular | 1.2.1.71 | MetaCyc_GH89_42_MONOMER or MetaCyc_GH89_618_MONOMER or MetaCyc_GH89_1233_MONOMER or MetaCyc_GH89_2431_MONOMER or MetaCyc_GH89_2966_MONOMER or MetaCyc_GH89_3547_MONOMER | -
proline racemase | D-proline zwitterion <-> L-proline | intracellular | 5.1.1.4 | Rcas_0234 or MetaCyc_GH89_240_MONOMER | -
L-proline:(acceptor) oxidoreductase | H(+) + AH2 + (S)-1-pyrroline-5-carboxylate <-> L-proline + an oxidized electron acceptor | intracellular | 1.5.99.8 | Rcas_1154 | -
N2-(D-1,3-dicarboxypropyl)-L-arginine:NADP+ oxidoreductase (L-arginine-forming) | H2O + D-nopalinate(1-) + NADP(+) <-> H(+) + 2-oxoglutarate + NADPH + L-argininium(1+) | intracellular | 1.5.1.19 | MetaCyc_GH89_2360_MONOMER | -
2-(Nomega-L-arginino)succinate arginine-lyase (fumarate-forming) | L-argininium(1+) + fumarate(2-) <-> (N(omega)-L-arginino)succinate(1-) | intracellular | 4.3.2.1 | Rcas_3075 or MetaCyc_GH89_3115_MONOMER | -
L-Citrulline:L-aspartate ligase (AMP-forming) | H(+) + diphosphate(3-) + AMP + (N(omega)-L-arginino)succinate(1-) <-> L-citrulline zwitterion + ATP + L-aspartate(1-) | intracellular | 6.3.4.5 | Rcas_3356 or MetaCyc_GH89_3399_MONOMER | -
N-acetyl-L-citrulline amidohydrolase | H2O + N-acetyl-L-citrullinate <-> L-citrulline zwitterion + acetate | intracellular | 3.5.1.16, 3.5.1.- | Rcas_0019 or MetaCyc_GH89_19_MONOMER | -
N-succinyl-L-glutamate amidohydrolase | succinate(2-) + L-glutamate <-> N-(3-carboxylatopropanoyl)-L-glutamate(3-) + H2O | intracellular | 3.5.1.96 | MetaCyc_GH89_3902_MONOMER | -
Creatinine iminohydrolase | H(+) + creatinine + H2O <-> NH4(+) + N-methylhydantoin | intracellular | 3.5.4.1, 3.5.4.21 | - | -
N-Methylimidazolidine-2,4-dione amidohydrolase (ATP-hydrolysing) | 2 H(+) + N-carbamoylsarcosinate + ADP + phosphate <-> N-methylhydantoin + 2 H2O + ATP | intracellular | 3.5.2.14 | Rcas_1777 or Rcas_1778 or Rcas_1968 or Rcas_3492 or Rcas_3493 or Rcas_4426 or MetaCyc_GH89_3535_MONOMER | -
ATP:N-acetyl-L-glutamate 5-phosphotransferase | ATP + N-acetyl-L-glutamate(2-) <-> N-acetyl-L-gamma-glutamyl phosphate(3-) + ADP | intracellular | 2.7.2.8 | Rcas_3361 or Rcas_3466 or MetaCyc_GH89_3509_MONOMER or MetaCyc_GH89_3404_MONOMER | -
D-4-Hydroxy-2-oxoglutarate glyoxylate-lyase | pyruvate + glyoxylate <-> D-4-hydroxy-2-oxoglutarate | intracellular | 4.1.1.3, 4.1.2.14, 4.1.3.16 | Rcas_0953 | -

Subsystem: Arginine and proline metabolism